One subsystem of The Consensus Genome-Scale Metabolic Model of Yeast (hongzhonglu/digital_cell_course), a genome-scale metabolic model of Saccharomyces cerevisiae S288C: 8 reactions and 3 genes.

reaction | equation | compartment | EC | gene rule | PMID
4-hydroxy-L-threonine synthase | 4-(phosphonooxy)-L-threonine + H2O => 4-hydroxy-L-threonine + phosphate | cytoplasm | 4.2.3.1 | THR4 | 8082795
pyridoxine 5'-phosphate oxidase | oxygen + pyridoxine 5'-phosphate => hydrogen peroxide + pyridoxal 5'-phosphate | cytoplasm | 1.4.3.5 | PDX3 | -
pyridoxine oxidase | oxygen + pyridoxine => hydrogen peroxide + pyridoxal | cytoplasm | 1.4.3.5 | PDX3 | -
pyridoxal oxidase | ammonium + 2 H2O + 0.5 oxygen + pyridoxal => 2 hydrogen peroxide + pyridoxamine | cytoplasm | 1.4.3.5 | PDX3 | -
pyridoxamine kinase | ATP + pyridoxamine => ADP + H+ + pyridoxamine 5'-phosphate | cytoplasm | - | BUD17 | -
pyridoxamine 5'-phosphate oxidase | H2O + oxygen + pyridoxamine 5'-phosphate => ammonium + hydrogen peroxide + pyridoxal 5'-phosphate | cytoplasm | 1.4.3.5 | PDX3 | -
pyridoxamine phosphatase | H2O + pyridoxamine 5'-phosphate => phosphate + pyridoxamine | cytoplasm | - | - | -
pyridoxal kinase | ATP + pyridoxal => ADP + H+ + pyridoxal 5'-phosphate | cytoplasm | - | BUD17 | -

Genes: THR4, PDX3, BUD17

Subsystem: Vitamin b6 metabolism